Pentose phosphate pathway in Mycoplasma hominis ATCC 23114
Subsystem of AGORA2 Mycoplasma hominis ATCC 23114, a genome-scale metabolic model of Mycoplasma hominis ATCC 23114, version 2.01. It holds 10 reactions and 8 genes.
Reactions are grouped by the subsystem they have in other AGORA2 strains.

1. Sedoheptulose 1,7-bisphosphate D-glyceraldehyde-3-phosphate-lyase (FBA3), EC 4.1.2.13
   Sedoheptulose 1,7-bisphosphate <-> Dihydroxyacetone phosphate + D-Erythrose 4-phosphate  (cytoplasm)
   Genes: g.26459.CDS.296

2. Transketolase (TKT2), EC 2.2.1.1
   D-Erythrose 4-phosphate + D-xylulose 5-phosphate(2-) <-> D-Fructose 6-phosphate + Glyceraldehyde 3-phosphate  (cytoplasm)
   Genes: 347256.5.191_42.peg

3. 2-Deoxy-D-ribose-5-phosphate acetaldehyde-lyase (DRPAr), EC 4.1.2.4
   2-deoxy-D-ribose 5-phosphate(2-) <-> Acetaldehyde + Glyceraldehyde 3-phosphate  (cytoplasm)
   Genes: g.26459.CDS.159

4. Transketolase (TKT1), EC 2.2.1.1
   alpha-D-Ribose 5-phosphate + D-xylulose 5-phosphate(2-) <-> Glyceraldehyde 3-phosphate + Sedoheptulose 7-phosphate  (cytoplasm)
   Genes: 347256.5.191_42.peg

5. Phosphopentomutase (PPM), EC 5.4.2.-, 5.4.2.2, 5.4.2.7
   alpha-D-Ribose 1-phosphate <-> alpha-D-Ribose 5-phosphate  (cytoplasm)
   Genes: g.26459.CDS.430

6. Phosphoribosylpyrophosphate Synthetase (PRPPS), EC 2.7.6.1
   ATP + alpha-D-Ribose 5-phosphate <-> AMP + H+ + 5-Phospho-alpha-D-ribose 1-diphosphate  (cytoplasm)
   Genes: g.26459.CDS.314

7. Ribose-5-Phosphate Isomerase (RPI), EC 5.3.1.6
   alpha-D-Ribose 5-phosphate <-> D-ribulose 5-phosphate(2-)  (cytoplasm)
   Genes: 347256.5.413_40.peg

8. Ribulose 5-Phosphate 3-Epimerase (RPE), EC 5.1.3.1
   D-ribulose 5-phosphate(2-) <-> D-xylulose 5-phosphate(2-)  (cytoplasm)
   Genes: g.26459.CDS.84

9. D-Xylulose 5-phosphate D-glyceraldehyde-3-phosphate-lyase (XU5PG3PL), EC 4.1.2.22
   phosphate + D-xylulose 5-phosphate(2-) -> Acetyl phosphate + Glyceraldehyde 3-phosphate + H2O  (cytoplasm)
   Genes: g.26459.CDS.209

10. 2-Deoxy-D-Ribose 1-Phosphate 1, 5-Phosphomutase Ec:5.4.2.7 (r0570)
   2-Deoxy-D-ribose 1-phosphate <-> 2-deoxy-D-ribose 5-phosphate(2-)  (cytoplasm)
   Genes: g.26459.CDS.430

Genes: g.26459.CDS.159, g.26459.CDS.296, g.26459.CDS.430, g.26459.CDS.314, g.26459.CDS.84, 347256.5.413_40.peg, 347256.5.191_42.peg, g.26459.CDS.209